ecModel_batch (SysBioChalmers/EnzymeConstrained_humanModels): Lysine metabolism
Organism: Homo sapiens
185 reactions and 51 genes.

1. HMR_6974
   lysine => L-lysine + H2O  (cytosol)

2. (arm) (arm_HMR_6975)
   L-lysine + SAM => pmet_HMR_6975  (cytosol)
   Genes: (KMT2C and KMT2B) or (KMT2C and KMT2D) or KMT2E or SETD1A or SUV39H1 or DOT1L or NSD2 or KMT5B or ASH1L or KMT2A or KMT5C or SETDB2 or SETD1B or SETDB1 or ENSG00000145391 or NSD3 or SUV39H2 or NSD1 or SETMAR or EHMT1 or SETD2 or KMT5A or SMYD3 or EHMT2

3. (No1) (HMR_6975No1)
   pmet_HMR_6975 [cytosol] + 0.045537 prot_Q8NEZ4 [extracellular] + 0.045537 prot_Q9UMN6 [extracellular] => N6-methyl-L-lysine [cytosol] + SAH [cytosol]
   Genes: KMT2C and KMT2B

4. (arm) (arm_HMR_6976)
   N6-methyl-L-lysine + SAM => pmet_HMR_6976  (cytosol)
   Genes: (KMT2C and KMT2B) or (KMT2C and KMT2D) or KMT2E or SETD1A or SUV39H1 or DOT1L or NSD2 or KMT5B or ASH1L or KMT2A or KMT5C or SETDB2 or SETD1B or SETDB1 or ENSG00000145391 or NSD3 or SUV39H2 or NSD1 or SETMAR or EHMT1 or SETD2 or KMT5A or SMYD3 or EHMT2

5. (No1) (HMR_6976No1)
   0.045537 prot_Q8NEZ4 [extracellular] + 0.045537 prot_Q9UMN6 [extracellular] + pmet_HMR_6976 [cytosol] => N6,N6-dimethyl-L-lysine [cytosol] + SAH [cytosol]
   Genes: KMT2C and KMT2B

6. (arm) (arm_HMR_6977)
   N6,N6-dimethyl-L-lysine + SAM => pmet_HMR_6977  (cytosol)
   Genes: (KMT2C and KMT2B) or (KMT2C and KMT2D) or KMT2E or SETD1A or SUV39H1 or DOT1L or NSD2 or KMT5B or ASH1L or KMT2A or KMT5C or SETDB2 or SETD1B or SETDB1 or ENSG00000145391 or NSD3 or SUV39H2 or NSD1 or SETMAR or EHMT1 or SETD2 or KMT5A or SMYD3 or EHMT2

7. (No1) (HMR_6977No1)
   0.045537 prot_Q8NEZ4 [extracellular] + 0.045537 prot_Q9UMN6 [extracellular] + pmet_HMR_6977 [cytosol] => N6,N6,N6-trimethyl-L-lysine [cytosol] + SAH [cytosol]
   Genes: KMT2C and KMT2B

8. (No1) (HMR_6978No1)
   N6,N6,N6-trimethyl-L-lysine [cytosol] + H2O [cytosol] + 6.6454e-07 prot_P61009 [extracellular] + 6.6454e-07 prot_P67812 [extracellular] + 6.6454e-07 prot_Q15005 [extracellular] + 6.6454e-07 prot_Q9BY50 [extracellular] + 6.6454e-07 prot_Q9Y6A9 [extracellular] => 2 H+ [cytosol] + N6,N6,N6-trimethyl-L-lysine [cytosol]
   Genes: SPCS1 and SPCS2 and SPCS3 and SEC11A and SEC11C

9. (No1) (HMR_6979No1)
   AKG [cytosol] + N6,N6,N6-trimethyl-L-lysine [cytosol] + O2 [cytosol] + 0.0032691 prot_Q9NVH6 [extracellular] => 3-hydroxy-N6,N6,N6-trimethyl-L-lysine [cytosol] + CO2 [cytosol] + succinate [cytosol]
   Genes: TMLHE

10. (No1) (HMR_6980No1)
   3-hydroxy-N6,N6,N6-trimethyl-L-lysine [cytosol] + H+ [cytosol] + 1.8519e-05 prot_P34897 [extracellular] => 4-trimethylammoniobutanal [cytosol] + glycine [cytosol]
   Genes: SHMT2

11. (No1) (HMR_6981No1)
   4-trimethylammoniobutanal [cytosol] + H2O [cytosol] + NAD+ [cytosol] + 7.9365e-05 prot_P49189 [extracellular] => gamma-butyrobetaine [cytosol] + 2 H+ [cytosol] + NADH [cytosol]
   Genes: ALDH9A1

12. (No1) (HMR_6982No1)
   AKG [cytosol] + gamma-butyrobetaine [cytosol] + O2 [cytosol] + 8.1699e-06 prot_O75936 [extracellular] => CO2 [cytosol] + L-carnitine [cytosol] + succinate [cytosol]
   Genes: BBOX1

13. (No2) (HMR_6977No2)
   0.045537 prot_Q8NEZ4 [extracellular] + 0.045537 prot_O14686 [extracellular] + pmet_HMR_6977 [cytosol] => N6,N6,N6-trimethyl-L-lysine [cytosol] + SAH [cytosol]
   Genes: KMT2C and KMT2D

14. (No3) (HMR_6977No3)
   0.045537 prot_Q8IZD2 [extracellular] + pmet_HMR_6977 [cytosol] => N6,N6,N6-trimethyl-L-lysine [cytosol] + SAH [cytosol]
   Genes: KMT2E

15. (No4) (HMR_6977No4)
   0.045537 prot_O15047 [extracellular] + pmet_HMR_6977 [cytosol] => N6,N6,N6-trimethyl-L-lysine [cytosol] + SAH [cytosol]
   Genes: SETD1A

16. (No5) (HMR_6977No5)
   0.045537 prot_O43463 [extracellular] + pmet_HMR_6977 [cytosol] => N6,N6,N6-trimethyl-L-lysine [cytosol] + SAH [cytosol]
   Genes: SUV39H1

17. (No6) (HMR_6977No6)
   0.045537 prot_Q8TEK3 [extracellular] + pmet_HMR_6977 [cytosol] => N6,N6,N6-trimethyl-L-lysine [cytosol] + SAH [cytosol]
   Genes: DOT1L

18. (No7) (HMR_6977No7)
   0.045537 prot_O96028 [extracellular] + pmet_HMR_6977 [cytosol] => N6,N6,N6-trimethyl-L-lysine [cytosol] + SAH [cytosol]
   Genes: NSD2

19. (No8) (HMR_6977No8)
   0.045537 prot_Q4FZB7 [extracellular] + pmet_HMR_6977 [cytosol] => N6,N6,N6-trimethyl-L-lysine [cytosol] + SAH [cytosol]
   Genes: KMT5B

20. (No9) (HMR_6977No9)
   0.045537 prot_Q9NR48 [extracellular] + pmet_HMR_6977 [cytosol] => N6,N6,N6-trimethyl-L-lysine [cytosol] + SAH [cytosol]
   Genes: ASH1L

21. (No10) (HMR_6977No10)
   0.045537 prot_Q03164 [extracellular] + pmet_HMR_6977 [cytosol] => N6,N6,N6-trimethyl-L-lysine [cytosol] + SAH [cytosol]
   Genes: KMT2A

22. (No11) (HMR_6977No11)
   0.045537 prot_Q86Y97 [extracellular] + pmet_HMR_6977 [cytosol] => N6,N6,N6-trimethyl-L-lysine [cytosol] + SAH [cytosol]
   Genes: KMT5C

23. (No12) (HMR_6977No12)
   0.045537 prot_Q96T68 [extracellular] + pmet_HMR_6977 [cytosol] => N6,N6,N6-trimethyl-L-lysine [cytosol] + SAH [cytosol]
   Genes: SETDB2

24. (No13) (HMR_6977No13)
   0.045537 prot_Q9UPS6 [extracellular] + pmet_HMR_6977 [cytosol] => N6,N6,N6-trimethyl-L-lysine [cytosol] + SAH [cytosol]
   Genes: SETD1B

25. (No14) (HMR_6977No14)
   0.045537 prot_Q15047 [extracellular] + pmet_HMR_6977 [cytosol] => N6,N6,N6-trimethyl-L-lysine [cytosol] + SAH [cytosol]
   Genes: SETDB1

26. (No15) (HMR_6977No15)
   0.045537 prot_Q8WTS6 [extracellular] + pmet_HMR_6977 [cytosol] => N6,N6,N6-trimethyl-L-lysine [cytosol] + SAH [cytosol]
   Genes: ENSG00000145391

27. (No16) (HMR_6977No16)
   0.045537 prot_Q9BZ95 [extracellular] + pmet_HMR_6977 [cytosol] => N6,N6,N6-trimethyl-L-lysine [cytosol] + SAH [cytosol]
   Genes: NSD3

28. (No17) (HMR_6977No17)
   0.045537 prot_Q9H5I1 [extracellular] + pmet_HMR_6977 [cytosol] => N6,N6,N6-trimethyl-L-lysine [cytosol] + SAH [cytosol]
   Genes: SUV39H2

29. (No18) (HMR_6977No18)
   0.045537 prot_Q96L73 [extracellular] + pmet_HMR_6977 [cytosol] => N6,N6,N6-trimethyl-L-lysine [cytosol] + SAH [cytosol]
   Genes: NSD1

30. (No19) (HMR_6977No19)
   2.2011e-08 prot_Q53H47 [extracellular] + pmet_HMR_6977 [cytosol] => N6,N6,N6-trimethyl-L-lysine [cytosol] + SAH [cytosol]
   Genes: SETMAR

31. (No20) (HMR_6977No20)
   3.1566e-06 prot_Q9H9B1 [extracellular] + pmet_HMR_6977 [cytosol] => N6,N6,N6-trimethyl-L-lysine [cytosol] + SAH [cytosol]
   Genes: EHMT1

32. (No21) (HMR_6977No21)
   0.045537 prot_Q9BYW2 [extracellular] + pmet_HMR_6977 [cytosol] => N6,N6,N6-trimethyl-L-lysine [cytosol] + SAH [cytosol]
   Genes: SETD2

33. (No22) (HMR_6977No22)
   3.1566e-06 prot_Q9NQR1 [extracellular] + pmet_HMR_6977 [cytosol] => N6,N6,N6-trimethyl-L-lysine [cytosol] + SAH [cytosol]
   Genes: KMT5A

34. (No23) (HMR_6977No23)
   0.045537 prot_Q9H7B4 [extracellular] + pmet_HMR_6977 [cytosol] => N6,N6,N6-trimethyl-L-lysine [cytosol] + SAH [cytosol]
   Genes: SMYD3

35. (No24) (HMR_6977No24)
   3.1566e-06 prot_Q96KQ7 [extracellular] + pmet_HMR_6977 [cytosol] => N6,N6,N6-trimethyl-L-lysine [cytosol] + SAH [cytosol]
   Genes: EHMT2

36. (No2) (HMR_6976No2)
   0.045537 prot_Q8NEZ4 [extracellular] + 0.045537 prot_O14686 [extracellular] + pmet_HMR_6976 [cytosol] => N6,N6-dimethyl-L-lysine [cytosol] + SAH [cytosol]
   Genes: KMT2C and KMT2D

37. (No3) (HMR_6976No3)
   0.045537 prot_Q8IZD2 [extracellular] + pmet_HMR_6976 [cytosol] => N6,N6-dimethyl-L-lysine [cytosol] + SAH [cytosol]
   Genes: KMT2E

38. (No4) (HMR_6976No4)
   0.045537 prot_O15047 [extracellular] + pmet_HMR_6976 [cytosol] => N6,N6-dimethyl-L-lysine [cytosol] + SAH [cytosol]
   Genes: SETD1A

39. (No5) (HMR_6976No5)
   0.045537 prot_O43463 [extracellular] + pmet_HMR_6976 [cytosol] => N6,N6-dimethyl-L-lysine [cytosol] + SAH [cytosol]
   Genes: SUV39H1

40. (No6) (HMR_6976No6)
   0.045537 prot_Q8TEK3 [extracellular] + pmet_HMR_6976 [cytosol] => N6,N6-dimethyl-L-lysine [cytosol] + SAH [cytosol]
   Genes: DOT1L

41. (No7) (HMR_6976No7)
   0.045537 prot_O96028 [extracellular] + pmet_HMR_6976 [cytosol] => N6,N6-dimethyl-L-lysine [cytosol] + SAH [cytosol]
   Genes: NSD2

42. (No8) (HMR_6976No8)
   0.045537 prot_Q4FZB7 [extracellular] + pmet_HMR_6976 [cytosol] => N6,N6-dimethyl-L-lysine [cytosol] + SAH [cytosol]
   Genes: KMT5B

43. (No9) (HMR_6976No9)
   0.045537 prot_Q9NR48 [extracellular] + pmet_HMR_6976 [cytosol] => N6,N6-dimethyl-L-lysine [cytosol] + SAH [cytosol]
   Genes: ASH1L

44. (No10) (HMR_6976No10)
   0.045537 prot_Q03164 [extracellular] + pmet_HMR_6976 [cytosol] => N6,N6-dimethyl-L-lysine [cytosol] + SAH [cytosol]
   Genes: KMT2A

45. (No11) (HMR_6976No11)
   0.045537 prot_Q86Y97 [extracellular] + pmet_HMR_6976 [cytosol] => N6,N6-dimethyl-L-lysine [cytosol] + SAH [cytosol]
   Genes: KMT5C

46. (No12) (HMR_6976No12)
   0.045537 prot_Q96T68 [extracellular] + pmet_HMR_6976 [cytosol] => N6,N6-dimethyl-L-lysine [cytosol] + SAH [cytosol]
   Genes: SETDB2

47. (No13) (HMR_6976No13)
   0.045537 prot_Q9UPS6 [extracellular] + pmet_HMR_6976 [cytosol] => N6,N6-dimethyl-L-lysine [cytosol] + SAH [cytosol]
   Genes: SETD1B

48. (No14) (HMR_6976No14)
   0.045537 prot_Q15047 [extracellular] + pmet_HMR_6976 [cytosol] => N6,N6-dimethyl-L-lysine [cytosol] + SAH [cytosol]
   Genes: SETDB1

49. (No15) (HMR_6976No15)
   0.045537 prot_Q8WTS6 [extracellular] + pmet_HMR_6976 [cytosol] => N6,N6-dimethyl-L-lysine [cytosol] + SAH [cytosol]
   Genes: ENSG00000145391

50. (No16) (HMR_6976No16)
   0.045537 prot_Q9BZ95 [extracellular] + pmet_HMR_6976 [cytosol] => N6,N6-dimethyl-L-lysine [cytosol] + SAH [cytosol]
   Genes: NSD3

51. (No17) (HMR_6976No17)
   0.045537 prot_Q9H5I1 [extracellular] + pmet_HMR_6976 [cytosol] => N6,N6-dimethyl-L-lysine [cytosol] + SAH [cytosol]
   Genes: SUV39H2

52. (No18) (HMR_6976No18)
   0.045537 prot_Q96L73 [extracellular] + pmet_HMR_6976 [cytosol] => N6,N6-dimethyl-L-lysine [cytosol] + SAH [cytosol]
   Genes: NSD1

53. (No19) (HMR_6976No19)
   2.2011e-08 prot_Q53H47 [extracellular] + pmet_HMR_6976 [cytosol] => N6,N6-dimethyl-L-lysine [cytosol] + SAH [cytosol]
   Genes: SETMAR

54. (No20) (HMR_6976No20)
   3.1566e-06 prot_Q9H9B1 [extracellular] + pmet_HMR_6976 [cytosol] => N6,N6-dimethyl-L-lysine [cytosol] + SAH [cytosol]
   Genes: EHMT1

55. (No21) (HMR_6976No21)
   0.045537 prot_Q9BYW2 [extracellular] + pmet_HMR_6976 [cytosol] => N6,N6-dimethyl-L-lysine [cytosol] + SAH [cytosol]
   Genes: SETD2

56. (No22) (HMR_6976No22)
   3.1566e-06 prot_Q9NQR1 [extracellular] + pmet_HMR_6976 [cytosol] => N6,N6-dimethyl-L-lysine [cytosol] + SAH [cytosol]
   Genes: KMT5A

57. (No23) (HMR_6976No23)
   0.045537 prot_Q9H7B4 [extracellular] + pmet_HMR_6976 [cytosol] => N6,N6-dimethyl-L-lysine [cytosol] + SAH [cytosol]
   Genes: SMYD3

58. (No24) (HMR_6976No24)
   3.1566e-06 prot_Q96KQ7 [extracellular] + pmet_HMR_6976 [cytosol] => N6,N6-dimethyl-L-lysine [cytosol] + SAH [cytosol]
   Genes: EHMT2

59. (No2) (HMR_6975No2)
   pmet_HMR_6975 [cytosol] + 0.045537 prot_Q8NEZ4 [extracellular] + 0.045537 prot_O14686 [extracellular] => N6-methyl-L-lysine [cytosol] + SAH [cytosol]
   Genes: KMT2C and KMT2D

60. (No3) (HMR_6975No3)
   pmet_HMR_6975 [cytosol] + 0.045537 prot_Q8IZD2 [extracellular] => N6-methyl-L-lysine [cytosol] + SAH [cytosol]
   Genes: KMT2E

61. (No4) (HMR_6975No4)
   pmet_HMR_6975 [cytosol] + 0.045537 prot_O15047 [extracellular] => N6-methyl-L-lysine [cytosol] + SAH [cytosol]
   Genes: SETD1A

62. (No5) (HMR_6975No5)
   pmet_HMR_6975 [cytosol] + 0.045537 prot_O43463 [extracellular] => N6-methyl-L-lysine [cytosol] + SAH [cytosol]
   Genes: SUV39H1

63. (No6) (HMR_6975No6)
   pmet_HMR_6975 [cytosol] + 0.045537 prot_Q8TEK3 [extracellular] => N6-methyl-L-lysine [cytosol] + SAH [cytosol]
   Genes: DOT1L

64. (No7) (HMR_6975No7)
   pmet_HMR_6975 [cytosol] + 0.045537 prot_O96028 [extracellular] => N6-methyl-L-lysine [cytosol] + SAH [cytosol]
   Genes: NSD2

65. (No8) (HMR_6975No8)
   pmet_HMR_6975 [cytosol] + 0.045537 prot_Q4FZB7 [extracellular] => N6-methyl-L-lysine [cytosol] + SAH [cytosol]
   Genes: KMT5B

66. (No9) (HMR_6975No9)
   pmet_HMR_6975 [cytosol] + 0.045537 prot_Q9NR48 [extracellular] => N6-methyl-L-lysine [cytosol] + SAH [cytosol]
   Genes: ASH1L

67. (No10) (HMR_6975No10)
   pmet_HMR_6975 [cytosol] + 0.045537 prot_Q03164 [extracellular] => N6-methyl-L-lysine [cytosol] + SAH [cytosol]
   Genes: KMT2A

68. (No11) (HMR_6975No11)
   pmet_HMR_6975 [cytosol] + 0.045537 prot_Q86Y97 [extracellular] => N6-methyl-L-lysine [cytosol] + SAH [cytosol]
   Genes: KMT5C

69. (No12) (HMR_6975No12)
   pmet_HMR_6975 [cytosol] + 0.045537 prot_Q96T68 [extracellular] => N6-methyl-L-lysine [cytosol] + SAH [cytosol]
   Genes: SETDB2

70. (No13) (HMR_6975No13)
   pmet_HMR_6975 [cytosol] + 0.045537 prot_Q9UPS6 [extracellular] => N6-methyl-L-lysine [cytosol] + SAH [cytosol]
   Genes: SETD1B

71. (No14) (HMR_6975No14)
   pmet_HMR_6975 [cytosol] + 0.045537 prot_Q15047 [extracellular] => N6-methyl-L-lysine [cytosol] + SAH [cytosol]
   Genes: SETDB1

72. (No15) (HMR_6975No15)
   pmet_HMR_6975 [cytosol] + 0.045537 prot_Q8WTS6 [extracellular] => N6-methyl-L-lysine [cytosol] + SAH [cytosol]
   Genes: ENSG00000145391

73. (No16) (HMR_6975No16)
   pmet_HMR_6975 [cytosol] + 0.045537 prot_Q9BZ95 [extracellular] => N6-methyl-L-lysine [cytosol] + SAH [cytosol]
   Genes: NSD3

74. (No17) (HMR_6975No17)
   pmet_HMR_6975 [cytosol] + 0.045537 prot_Q9H5I1 [extracellular] => N6-methyl-L-lysine [cytosol] + SAH [cytosol]
   Genes: SUV39H2

75. (No18) (HMR_6975No18)
   pmet_HMR_6975 [cytosol] + 0.045537 prot_Q96L73 [extracellular] => N6-methyl-L-lysine [cytosol] + SAH [cytosol]
   Genes: NSD1

76. (No19) (HMR_6975No19)
   pmet_HMR_6975 [cytosol] + 2.2011e-08 prot_Q53H47 [extracellular] => N6-methyl-L-lysine [cytosol] + SAH [cytosol]
   Genes: SETMAR

77. (No20) (HMR_6975No20)
   pmet_HMR_6975 [cytosol] + 3.1566e-06 prot_Q9H9B1 [extracellular] => N6-methyl-L-lysine [cytosol] + SAH [cytosol]
   Genes: EHMT1

78. (No21) (HMR_6975No21)
   pmet_HMR_6975 [cytosol] + 0.045537 prot_Q9BYW2 [extracellular] => N6-methyl-L-lysine [cytosol] + SAH [cytosol]
   Genes: SETD2

79. (No22) (HMR_6975No22)
   pmet_HMR_6975 [cytosol] + 3.1566e-06 prot_Q9NQR1 [extracellular] => N6-methyl-L-lysine [cytosol] + SAH [cytosol]
   Genes: KMT5A

80. (No23) (HMR_6975No23)
   pmet_HMR_6975 [cytosol] + 0.045537 prot_Q9H7B4 [extracellular] => N6-methyl-L-lysine [cytosol] + SAH [cytosol]
   Genes: SMYD3

81. (No24) (HMR_6975No24)
   pmet_HMR_6975 [cytosol] + 3.1566e-06 prot_Q96KQ7 [extracellular] => N6-methyl-L-lysine [cytosol] + SAH [cytosol]
   Genes: EHMT2

82. (arm) (arm_HMR_6983)
   L-lysine + AKG + 2 H+ + O2 => pmet_HMR_6983  (cytosol)
   Genes: PLOD1 or PLOD3 or PLOD2 or CERCAM

83. (No1) (HMR_6983No1)
   pmet_HMR_6983 [cytosol] + 0.00010684 prot_Q02809 [extracellular] => CO2 [cytosol] + H2O [cytosol] + procollagen-5-hydroxy-L-lysine [cytosol] + succinate [cytosol]
   Genes: PLOD1

84. (arm) (arm_HMR_6984)
   procollagen-5-hydroxy-L-lysine + UDP-galactose => pmet_HMR_6984  (cytosol)
   Genes: PLOD3 or COLGALT1 or COLGALT2

85. (No1) (HMR_6984No1)
   0.00010684 prot_O60568 [extracellular] + pmet_HMR_6984 [cytosol] => 5-(D-galactosyloxy)-L-lysine-procollagen [cytosol] + H+ [cytosol] + UDP [cytosol]
   Genes: PLOD3

86. (No1) (HMR_6985No1)
   5-(D-galactosyloxy)-L-lysine-procollagen [cytosol] + UDP-glucose [cytosol] + 0.00010684 prot_O60568 [extracellular] => 1,2-D-glucosyl-5-D-(galactosyloxy)-L-lysine-procollagen [cytosol] + H+ [cytosol] + UDP [cytosol]
   Genes: PLOD3

87. (No2) (HMR_6984No2)
   pmet_HMR_6984 [cytosol] + 0.0025195 prot_Q8NBJ5 [extracellular] => 5-(D-galactosyloxy)-L-lysine-procollagen [cytosol] + H+ [cytosol] + UDP [cytosol]
   Genes: COLGALT1

88. (No3) (HMR_6984No3)
   pmet_HMR_6984 [cytosol] + 0.0025195 prot_Q8IYK4 [extracellular] => 5-(D-galactosyloxy)-L-lysine-procollagen [cytosol] + H+ [cytosol] + UDP [cytosol]
   Genes: COLGALT2

89. (No2) (HMR_6983No2)
   pmet_HMR_6983 [cytosol] + 0.00010684 prot_O60568 [extracellular] => CO2 [cytosol] + H2O [cytosol] + procollagen-5-hydroxy-L-lysine [cytosol] + succinate [cytosol]
   Genes: PLOD3

90. (No3) (HMR_6983No3)
   pmet_HMR_6983 [cytosol] + 0.00010684 prot_O00469 [extracellular] => CO2 [cytosol] + H2O [cytosol] + procollagen-5-hydroxy-L-lysine [cytosol] + succinate [cytosol]
   Genes: PLOD2

91. (No4) (HMR_6983No4)
   pmet_HMR_6983 [cytosol] + 0.00010684 prot_Q5T4B2 [extracellular] => CO2 [cytosol] + H2O [cytosol] + procollagen-5-hydroxy-L-lysine [cytosol] + succinate [cytosol]
   Genes: CERCAM

92. (arm) (arm_HMR_8025)
   L-lysine + SAM => pmet_HMR_8025  (nucleus)
   Genes: (KMT2C and KMT2B) or (KMT2C and KMT2D) or KMT2E or SETD1A or SUV39H1 or DOT1L or EZH2 or EZH1 or NSD2 or KMT5B or ASH1L or KMT2A or KMT5C or SETDB2 or SETD1B or SETDB1 or ENSG00000145391 or NSD3 or SUV39H2 or NSD1 or SETMAR or EHMT1 or SETD2 or KMT5A or EHMT2

93. (No1) (HMR_8025No1)
   0.045537 prot_Q8NEZ4 [extracellular] + 0.045537 prot_Q9UMN6 [extracellular] + pmet_HMR_8025 [nucleus] => histone-N6-methyl-L-lysine [nucleus] + SAH [nucleus]
   Genes: KMT2C and KMT2B

94. (arm) (arm_HMR_8026)
   histone-N6-methyl-L-lysine + SAM => pmet_HMR_8026  (nucleus)
   Genes: (KMT2C and KMT2B) or (KMT2C and KMT2D) or KMT2E or SETD1A or SUV39H1 or DOT1L or EZH2 or EZH1 or NSD2 or KMT5B or ASH1L or KMT2A or KMT5C or SETDB2 or SETD1B or SETDB1 or ENSG00000145391 or NSD3 or SUV39H2 or NSD1 or SETMAR or EHMT1 or SETD2 or KMT5A or EHMT2

95. (No1) (HMR_8026No1)
   0.045537 prot_Q8NEZ4 [extracellular] + 0.045537 prot_Q9UMN6 [extracellular] + pmet_HMR_8026 [nucleus] => N6,N6-dimethyl-L-lysine [nucleus] + SAH [nucleus]
   Genes: KMT2C and KMT2B

96. (arm) (arm_HMR_8027)
   N6,N6-dimethyl-L-lysine + SAM => pmet_HMR_8027  (nucleus)
   Genes: (KMT2C and KMT2B) or (KMT2C and KMT2D) or KMT2E or SETD1A or SUV39H1 or DOT1L or EZH2 or EZH1 or NSD2 or KMT5B or ASH1L or KMT2A or KMT5C or SETDB2 or SETD1B or SETDB1 or ENSG00000145391 or NSD3 or SUV39H2 or NSD1 or SETMAR or EHMT1 or SETD2 or KMT5A or EHMT2

97. (No1) (HMR_8027No1)
   0.045537 prot_Q8NEZ4 [extracellular] + 0.045537 prot_Q9UMN6 [extracellular] + pmet_HMR_8027 [nucleus] => N6,N6,N6-trimethyl-L-lysine [nucleus] + SAH [nucleus]
   Genes: KMT2C and KMT2B

98. (No2) (HMR_8027No2)
   0.045537 prot_Q8NEZ4 [extracellular] + 0.045537 prot_O14686 [extracellular] + pmet_HMR_8027 [nucleus] => N6,N6,N6-trimethyl-L-lysine [nucleus] + SAH [nucleus]
   Genes: KMT2C and KMT2D

99. (No3) (HMR_8027No3)
   0.045537 prot_Q8IZD2 [extracellular] + pmet_HMR_8027 [nucleus] => N6,N6,N6-trimethyl-L-lysine [nucleus] + SAH [nucleus]
   Genes: KMT2E

100. (No4) (HMR_8027No4)
   0.045537 prot_O15047 [extracellular] + pmet_HMR_8027 [nucleus] => N6,N6,N6-trimethyl-L-lysine [nucleus] + SAH [nucleus]
   Genes: SETD1A

101. (No5) (HMR_8027No5)
   0.045537 prot_O43463 [extracellular] + pmet_HMR_8027 [nucleus] => N6,N6,N6-trimethyl-L-lysine [nucleus] + SAH [nucleus]
   Genes: SUV39H1

102. (No6) (HMR_8027No6)
   0.045537 prot_Q8TEK3 [extracellular] + pmet_HMR_8027 [nucleus] => N6,N6,N6-trimethyl-L-lysine [nucleus] + SAH [nucleus]
   Genes: DOT1L

103. (No7) (HMR_8027No7)
   0.045537 prot_Q15910 [extracellular] + pmet_HMR_8027 [nucleus] => N6,N6,N6-trimethyl-L-lysine [nucleus] + SAH [nucleus]
   Genes: EZH2

104. (No8) (HMR_8027No8)
   0.045537 prot_Q92800 [extracellular] + pmet_HMR_8027 [nucleus] => N6,N6,N6-trimethyl-L-lysine [nucleus] + SAH [nucleus]
   Genes: EZH1

105. (No9) (HMR_8027No9)
   0.045537 prot_O96028 [extracellular] + pmet_HMR_8027 [nucleus] => N6,N6,N6-trimethyl-L-lysine [nucleus] + SAH [nucleus]
   Genes: NSD2

106. (No10) (HMR_8027No10)
   0.045537 prot_Q4FZB7 [extracellular] + pmet_HMR_8027 [nucleus] => N6,N6,N6-trimethyl-L-lysine [nucleus] + SAH [nucleus]
   Genes: KMT5B

107. (No11) (HMR_8027No11)
   0.045537 prot_Q9NR48 [extracellular] + pmet_HMR_8027 [nucleus] => N6,N6,N6-trimethyl-L-lysine [nucleus] + SAH [nucleus]
   Genes: ASH1L

108. (No12) (HMR_8027No12)
   0.045537 prot_Q03164 [extracellular] + pmet_HMR_8027 [nucleus] => N6,N6,N6-trimethyl-L-lysine [nucleus] + SAH [nucleus]
   Genes: KMT2A

109. (No13) (HMR_8027No13)
   0.045537 prot_Q86Y97 [extracellular] + pmet_HMR_8027 [nucleus] => N6,N6,N6-trimethyl-L-lysine [nucleus] + SAH [nucleus]
   Genes: KMT5C

110. (No14) (HMR_8027No14)
   0.045537 prot_Q96T68 [extracellular] + pmet_HMR_8027 [nucleus] => N6,N6,N6-trimethyl-L-lysine [nucleus] + SAH [nucleus]
   Genes: SETDB2

111. (No15) (HMR_8027No15)
   0.045537 prot_Q9UPS6 [extracellular] + pmet_HMR_8027 [nucleus] => N6,N6,N6-trimethyl-L-lysine [nucleus] + SAH [nucleus]
   Genes: SETD1B

112. (No16) (HMR_8027No16)
   0.045537 prot_Q15047 [extracellular] + pmet_HMR_8027 [nucleus] => N6,N6,N6-trimethyl-L-lysine [nucleus] + SAH [nucleus]
   Genes: SETDB1

113. (No17) (HMR_8027No17)
   0.045537 prot_Q8WTS6 [extracellular] + pmet_HMR_8027 [nucleus] => N6,N6,N6-trimethyl-L-lysine [nucleus] + SAH [nucleus]
   Genes: ENSG00000145391

114. (No18) (HMR_8027No18)
   0.045537 prot_Q9BZ95 [extracellular] + pmet_HMR_8027 [nucleus] => N6,N6,N6-trimethyl-L-lysine [nucleus] + SAH [nucleus]
   Genes: NSD3

115. (No19) (HMR_8027No19)
   0.045537 prot_Q9H5I1 [extracellular] + pmet_HMR_8027 [nucleus] => N6,N6,N6-trimethyl-L-lysine [nucleus] + SAH [nucleus]
   Genes: SUV39H2

116. (No20) (HMR_8027No20)
   0.045537 prot_Q96L73 [extracellular] + pmet_HMR_8027 [nucleus] => N6,N6,N6-trimethyl-L-lysine [nucleus] + SAH [nucleus]
   Genes: NSD1

117. (No21) (HMR_8027No21)
   2.2011e-08 prot_Q53H47 [extracellular] + pmet_HMR_8027 [nucleus] => N6,N6,N6-trimethyl-L-lysine [nucleus] + SAH [nucleus]
   Genes: SETMAR

118. (No22) (HMR_8027No22)
   3.1566e-06 prot_Q9H9B1 [extracellular] + pmet_HMR_8027 [nucleus] => N6,N6,N6-trimethyl-L-lysine [nucleus] + SAH [nucleus]
   Genes: EHMT1

119. (No23) (HMR_8027No23)
   0.045537 prot_Q9BYW2 [extracellular] + pmet_HMR_8027 [nucleus] => N6,N6,N6-trimethyl-L-lysine [nucleus] + SAH [nucleus]
   Genes: SETD2

120. (No24) (HMR_8027No24)
   3.1566e-06 prot_Q9NQR1 [extracellular] + pmet_HMR_8027 [nucleus] => N6,N6,N6-trimethyl-L-lysine [nucleus] + SAH [nucleus]
   Genes: KMT5A

121. (No25) (HMR_8027No25)
   3.1566e-06 prot_Q96KQ7 [extracellular] + pmet_HMR_8027 [nucleus] => N6,N6,N6-trimethyl-L-lysine [nucleus] + SAH [nucleus]
   Genes: EHMT2

122. (No2) (HMR_8026No2)
   0.045537 prot_Q8NEZ4 [extracellular] + 0.045537 prot_O14686 [extracellular] + pmet_HMR_8026 [nucleus] => N6,N6-dimethyl-L-lysine [nucleus] + SAH [nucleus]
   Genes: KMT2C and KMT2D

123. (No3) (HMR_8026No3)
   0.045537 prot_Q8IZD2 [extracellular] + pmet_HMR_8026 [nucleus] => N6,N6-dimethyl-L-lysine [nucleus] + SAH [nucleus]
   Genes: KMT2E

124. (No4) (HMR_8026No4)
   0.045537 prot_O15047 [extracellular] + pmet_HMR_8026 [nucleus] => N6,N6-dimethyl-L-lysine [nucleus] + SAH [nucleus]
   Genes: SETD1A

125. (No5) (HMR_8026No5)
   0.045537 prot_O43463 [extracellular] + pmet_HMR_8026 [nucleus] => N6,N6-dimethyl-L-lysine [nucleus] + SAH [nucleus]
   Genes: SUV39H1

126. (No6) (HMR_8026No6)
   0.045537 prot_Q8TEK3 [extracellular] + pmet_HMR_8026 [nucleus] => N6,N6-dimethyl-L-lysine [nucleus] + SAH [nucleus]
   Genes: DOT1L

127. (No7) (HMR_8026No7)
   0.045537 prot_Q15910 [extracellular] + pmet_HMR_8026 [nucleus] => N6,N6-dimethyl-L-lysine [nucleus] + SAH [nucleus]
   Genes: EZH2

128. (No8) (HMR_8026No8)
   0.045537 prot_Q92800 [extracellular] + pmet_HMR_8026 [nucleus] => N6,N6-dimethyl-L-lysine [nucleus] + SAH [nucleus]
   Genes: EZH1

129. (No9) (HMR_8026No9)
   0.045537 prot_O96028 [extracellular] + pmet_HMR_8026 [nucleus] => N6,N6-dimethyl-L-lysine [nucleus] + SAH [nucleus]
   Genes: NSD2

130. (No10) (HMR_8026No10)
   0.045537 prot_Q4FZB7 [extracellular] + pmet_HMR_8026 [nucleus] => N6,N6-dimethyl-L-lysine [nucleus] + SAH [nucleus]
   Genes: KMT5B

131. (No11) (HMR_8026No11)
   0.045537 prot_Q9NR48 [extracellular] + pmet_HMR_8026 [nucleus] => N6,N6-dimethyl-L-lysine [nucleus] + SAH [nucleus]
   Genes: ASH1L

132. (No12) (HMR_8026No12)
   0.045537 prot_Q03164 [extracellular] + pmet_HMR_8026 [nucleus] => N6,N6-dimethyl-L-lysine [nucleus] + SAH [nucleus]
   Genes: KMT2A

133. (No13) (HMR_8026No13)
   0.045537 prot_Q86Y97 [extracellular] + pmet_HMR_8026 [nucleus] => N6,N6-dimethyl-L-lysine [nucleus] + SAH [nucleus]
   Genes: KMT5C

134. (No14) (HMR_8026No14)
   0.045537 prot_Q96T68 [extracellular] + pmet_HMR_8026 [nucleus] => N6,N6-dimethyl-L-lysine [nucleus] + SAH [nucleus]
   Genes: SETDB2

135. (No15) (HMR_8026No15)
   0.045537 prot_Q9UPS6 [extracellular] + pmet_HMR_8026 [nucleus] => N6,N6-dimethyl-L-lysine [nucleus] + SAH [nucleus]
   Genes: SETD1B

136. (No16) (HMR_8026No16)
   0.045537 prot_Q15047 [extracellular] + pmet_HMR_8026 [nucleus] => N6,N6-dimethyl-L-lysine [nucleus] + SAH [nucleus]
   Genes: SETDB1

137. (No17) (HMR_8026No17)
   0.045537 prot_Q8WTS6 [extracellular] + pmet_HMR_8026 [nucleus] => N6,N6-dimethyl-L-lysine [nucleus] + SAH [nucleus]
   Genes: ENSG00000145391

138. (No18) (HMR_8026No18)
   0.045537 prot_Q9BZ95 [extracellular] + pmet_HMR_8026 [nucleus] => N6,N6-dimethyl-L-lysine [nucleus] + SAH [nucleus]
   Genes: NSD3

139. (No19) (HMR_8026No19)
   0.045537 prot_Q9H5I1 [extracellular] + pmet_HMR_8026 [nucleus] => N6,N6-dimethyl-L-lysine [nucleus] + SAH [nucleus]
   Genes: SUV39H2

140. (No20) (HMR_8026No20)
   0.045537 prot_Q96L73 [extracellular] + pmet_HMR_8026 [nucleus] => N6,N6-dimethyl-L-lysine [nucleus] + SAH [nucleus]
   Genes: NSD1

141. (No21) (HMR_8026No21)
   2.2011e-08 prot_Q53H47 [extracellular] + pmet_HMR_8026 [nucleus] => N6,N6-dimethyl-L-lysine [nucleus] + SAH [nucleus]
   Genes: SETMAR

142. (No22) (HMR_8026No22)
   3.1566e-06 prot_Q9H9B1 [extracellular] + pmet_HMR_8026 [nucleus] => N6,N6-dimethyl-L-lysine [nucleus] + SAH [nucleus]
   Genes: EHMT1

143. (No23) (HMR_8026No23)
   0.045537 prot_Q9BYW2 [extracellular] + pmet_HMR_8026 [nucleus] => N6,N6-dimethyl-L-lysine [nucleus] + SAH [nucleus]
   Genes: SETD2

144. (No24) (HMR_8026No24)
   3.1566e-06 prot_Q9NQR1 [extracellular] + pmet_HMR_8026 [nucleus] => N6,N6-dimethyl-L-lysine [nucleus] + SAH [nucleus]
   Genes: KMT5A

145. (No25) (HMR_8026No25)
   3.1566e-06 prot_Q96KQ7 [extracellular] + pmet_HMR_8026 [nucleus] => N6,N6-dimethyl-L-lysine [nucleus] + SAH [nucleus]
   Genes: EHMT2

146. (No2) (HMR_8025No2)
   0.045537 prot_Q8NEZ4 [extracellular] + 0.045537 prot_O14686 [extracellular] + pmet_HMR_8025 [nucleus] => histone-N6-methyl-L-lysine [nucleus] + SAH [nucleus]
   Genes: KMT2C and KMT2D

147. (No3) (HMR_8025No3)
   0.045537 prot_Q8IZD2 [extracellular] + pmet_HMR_8025 [nucleus] => histone-N6-methyl-L-lysine [nucleus] + SAH [nucleus]
   Genes: KMT2E

148. (No4) (HMR_8025No4)
   0.045537 prot_O15047 [extracellular] + pmet_HMR_8025 [nucleus] => histone-N6-methyl-L-lysine [nucleus] + SAH [nucleus]
   Genes: SETD1A

149. (No5) (HMR_8025No5)
   0.045537 prot_O43463 [extracellular] + pmet_HMR_8025 [nucleus] => histone-N6-methyl-L-lysine [nucleus] + SAH [nucleus]
   Genes: SUV39H1

150. (No6) (HMR_8025No6)
   0.045537 prot_Q8TEK3 [extracellular] + pmet_HMR_8025 [nucleus] => histone-N6-methyl-L-lysine [nucleus] + SAH [nucleus]
   Genes: DOT1L

151. (No7) (HMR_8025No7)
   pmet_HMR_8025 [nucleus] + 0.045537 prot_Q15910 [extracellular] => histone-N6-methyl-L-lysine [nucleus] + SAH [nucleus]
   Genes: EZH2

152. (No8) (HMR_8025No8)
   pmet_HMR_8025 [nucleus] + 0.045537 prot_Q92800 [extracellular] => histone-N6-methyl-L-lysine [nucleus] + SAH [nucleus]
   Genes: EZH1

153. (No9) (HMR_8025No9)
   0.045537 prot_O96028 [extracellular] + pmet_HMR_8025 [nucleus] => histone-N6-methyl-L-lysine [nucleus] + SAH [nucleus]
   Genes: NSD2

154. (No10) (HMR_8025No10)
   0.045537 prot_Q4FZB7 [extracellular] + pmet_HMR_8025 [nucleus] => histone-N6-methyl-L-lysine [nucleus] + SAH [nucleus]
   Genes: KMT5B

155. (No11) (HMR_8025No11)
   0.045537 prot_Q9NR48 [extracellular] + pmet_HMR_8025 [nucleus] => histone-N6-methyl-L-lysine [nucleus] + SAH [nucleus]
   Genes: ASH1L

156. (No12) (HMR_8025No12)
   0.045537 prot_Q03164 [extracellular] + pmet_HMR_8025 [nucleus] => histone-N6-methyl-L-lysine [nucleus] + SAH [nucleus]
   Genes: KMT2A

157. (No13) (HMR_8025No13)
   0.045537 prot_Q86Y97 [extracellular] + pmet_HMR_8025 [nucleus] => histone-N6-methyl-L-lysine [nucleus] + SAH [nucleus]
   Genes: KMT5C

158. (No14) (HMR_8025No14)
   0.045537 prot_Q96T68 [extracellular] + pmet_HMR_8025 [nucleus] => histone-N6-methyl-L-lysine [nucleus] + SAH [nucleus]
   Genes: SETDB2

159. (No15) (HMR_8025No15)
   0.045537 prot_Q9UPS6 [extracellular] + pmet_HMR_8025 [nucleus] => histone-N6-methyl-L-lysine [nucleus] + SAH [nucleus]
   Genes: SETD1B

160. (No16) (HMR_8025No16)
   0.045537 prot_Q15047 [extracellular] + pmet_HMR_8025 [nucleus] => histone-N6-methyl-L-lysine [nucleus] + SAH [nucleus]
   Genes: SETDB1

161. (No17) (HMR_8025No17)
   0.045537 prot_Q8WTS6 [extracellular] + pmet_HMR_8025 [nucleus] => histone-N6-methyl-L-lysine [nucleus] + SAH [nucleus]
   Genes: ENSG00000145391

162. (No18) (HMR_8025No18)
   0.045537 prot_Q9BZ95 [extracellular] + pmet_HMR_8025 [nucleus] => histone-N6-methyl-L-lysine [nucleus] + SAH [nucleus]
   Genes: NSD3

163. (No19) (HMR_8025No19)
   0.045537 prot_Q9H5I1 [extracellular] + pmet_HMR_8025 [nucleus] => histone-N6-methyl-L-lysine [nucleus] + SAH [nucleus]
   Genes: SUV39H2

164. (No20) (HMR_8025No20)
   0.045537 prot_Q96L73 [extracellular] + pmet_HMR_8025 [nucleus] => histone-N6-methyl-L-lysine [nucleus] + SAH [nucleus]
   Genes: NSD1

165. (No21) (HMR_8025No21)
   2.2011e-08 prot_Q53H47 [extracellular] + pmet_HMR_8025 [nucleus] => histone-N6-methyl-L-lysine [nucleus] + SAH [nucleus]
   Genes: SETMAR

166. (No22) (HMR_8025No22)
   3.1566e-06 prot_Q9H9B1 [extracellular] + pmet_HMR_8025 [nucleus] => histone-N6-methyl-L-lysine [nucleus] + SAH [nucleus]
   Genes: EHMT1

167. (No23) (HMR_8025No23)
   0.045537 prot_Q9BYW2 [extracellular] + pmet_HMR_8025 [nucleus] => histone-N6-methyl-L-lysine [nucleus] + SAH [nucleus]
   Genes: SETD2

168. (No24) (HMR_8025No24)
   3.1566e-06 prot_Q9NQR1 [extracellular] + pmet_HMR_8025 [nucleus] => histone-N6-methyl-L-lysine [nucleus] + SAH [nucleus]
   Genes: KMT5A

169. (No25) (HMR_8025No25)
   3.1566e-06 prot_Q96KQ7 [extracellular] + pmet_HMR_8025 [nucleus] => histone-N6-methyl-L-lysine [nucleus] + SAH [nucleus]
   Genes: EHMT2

170. (No1) (HMR_8029No1)
   N6,N6,N6-trimethyl-L-lysine [endoplasmic reticulum] + H2O [endoplasmic reticulum] + 6.6454e-07 prot_P61009 [extracellular] + 6.6454e-07 prot_P67812 [extracellular] + 6.6454e-07 prot_Q15005 [extracellular] + 6.6454e-07 prot_Q9BY50 [extracellular] + 6.6454e-07 prot_Q9Y6A9 [extracellular] => H+ [endoplasmic reticulum] + N6,N6,N6-trimethyl-L-lysine [endoplasmic reticulum] + peptide sans lysine [endoplasmic reticulum]
   Genes: SPCS1 and SPCS2 and SPCS3 and SEC11A and SEC11C

171. (No1) (HMR_4239No1)
   2-oxoadipate [mitochondria] + CoA [mitochondria] + NAD+ [mitochondria] + 4.8393e-07 prot_P09622 [extracellular] + 4.8393e-07 prot_P36957 [extracellular] + 4.8393e-07 prot_Q02218 [extracellular] => CO2 [mitochondria] + glutaryl-CoA [mitochondria] + NADH [mitochondria]
   Genes: DLD and DLST and OGDH

172. (No1) (HMR_4288No1)
   AKG [mitochondria] + H+ [mitochondria] + lysine [mitochondria] + NADPH [mitochondria] + 0.0073877 prot_Q9UDR5 [extracellular] => H2O [mitochondria] + NADP+ [mitochondria] + saccharopine [mitochondria]
   Genes: AASS

173. (No1) (HMR_4667No1)
   H2O [mitochondria] + NAD+ [mitochondria] + saccharopine [mitochondria] + 1.5288e-07 prot_Q8NBX0 [extracellular] => 2-aminoadipate 6-semialdehyde [mitochondria] + glutamate [mitochondria] + H+ [mitochondria] + NADH [mitochondria]
   Genes: SCCPDH

174. (No1) (HMR_4739No1)
   2-aminoadipate 6-semialdehyde [mitochondria] + H2O [mitochondria] + NAD+ [mitochondria] + 7.9365e-05 prot_P49419 [extracellular] => 2 H+ [mitochondria] + L-2-aminoadipate [mitochondria] + NADH [mitochondria]
   Genes: ALDH7A1

175. (reversible) (No1) (HMR_4597_REVNo1)
   AKG [mitochondria] + L-2-aminoadipate [mitochondria] + 6.3131e-07 prot_Q8N5Z0 [extracellular] => 2-oxoadipate [mitochondria] + glutamate [mitochondria]
   Genes: AADAT

176. (No1) (HMR_4597No1)
   2-oxoadipate [mitochondria] + glutamate [mitochondria] + 5.7392e-05 prot_Q8N5Z0 [extracellular] => AKG [mitochondria] + L-2-aminoadipate [mitochondria]
   Genes: AADAT

177. (arm) (arm_HMR_4599)
   2-oxoadipate + H+ + lipoamide => pmet_HMR_4599  (mitochondria)
   Genes: OGDH or DHTKD1

178. (No1) (HMR_4599No1)
   0.00020281 prot_Q02218 [extracellular] + pmet_HMR_4599 [mitochondria] => CO2 [mitochondria] + S-glutaryldihydrolipoamide [mitochondria]
   Genes: OGDH

179. (No1) (HMR_6415No1)
   CoA [mitochondria] + S-glutaryldihydrolipoamide [mitochondria] + 9.4162e-06 prot_P36957 [extracellular] => dihydrolipoamide [mitochondria] + glutaryl-CoA [mitochondria]
   Genes: DLST

180. (No2) (HMR_4599No2)
   pmet_HMR_4599 [mitochondria] + 0.00020281 prot_Q96HY7 [extracellular] => CO2 [mitochondria] + S-glutaryldihydrolipoamide [mitochondria]
   Genes: DHTKD1

181. (No1) (HMR_4596No1)
   2-oxoadipate [cytosol] + glutamate [cytosol] + 5.7392e-05 prot_Q8N5Z0 [extracellular] => AKG [cytosol] + L-2-aminoadipate [cytosol]
   Genes: AADAT

182. (reversible) (No1) (HMR_4596_REVNo1)
   AKG [cytosol] + L-2-aminoadipate [cytosol] + 6.3131e-07 prot_Q8N5Z0 [extracellular] => 2-oxoadipate [cytosol] + glutamate [cytosol]
   Genes: AADAT

183. (No1) (HMR_4737No1)
   2-aminoadipate 6-semialdehyde [cytosol] + H2O [cytosol] + NAD+ [cytosol] + 7.9365e-05 prot_P49419 [extracellular] => 2 H+ [cytosol] + L-2-aminoadipate [cytosol] + NADH [cytosol]
   Genes: ALDH7A1

184. (No1) (HMR_4740No1)
   1-piperideine-6-carboxylate [cytosol] + H+ [cytosol] + H2O [cytosol] + 2.0129e-05 prot_Q6UVY6 [extracellular] => 2-aminoadipate 6-semialdehyde [cytosol]
   Genes: MOXD1

185. (reversible) (No1) (HMR_4740_REVNo1)
   2-aminoadipate 6-semialdehyde [cytosol] + 2.0129e-05 prot_Q6UVY6 [extracellular] => 1-piperideine-6-carboxylate [cytosol] + H+ [cytosol] + H2O [cytosol]
   Genes: MOXD1